EMBL GEMs Mycobacterium vanbaalenii PYR 1: Exchange and demand reactions
Organism: Mycobacterium vanbaalenii PYR 1
135 reactions.

Boundary reactions, extracellular space, both ways: D-Glucose; H2O; H+; 2-Phosphoglycolate; L-Leucine; L-alanine-D-glutamate-meso-2,6-diaminoheptanedioate; 4-Hydroxybenzaldehyde; L-Alanine; Chloride; 4-Aminobutanoate; Acetaldehyde; Choline; Phosphate; Acetyl-cystine-bimane; Adenosine; Inosine; Ammonium; Acetamide; L-Malate; D-Alanine; L-Threonine; L-Arginine; Allantoin; Cys-Gly; Maltose; Amylose (n=300 repeat units, alpha-1,4-glc); N-Acetyl-D-glucosamine(anhydrous)N-Acetylmuramic acid; Fe3+; L-Lysine; Ornithine; Arsenite; Arsenate; Potassium; L-Proline; Bimane; Butanesulfonate; Butanesulfonate; Butyrate (n-C4:0); Calcium; 1,5-Diaminopentane; Choline sulfate; Citrate; Magnesium; Mn2+; Co2+; Zinc; Succinate; Formate; CO2; L-Carnitine; Cytosine; Crotonobetaine; Cu2+; Cyanate; O2; L-Glutamate; Cytidine; Deoxyadenosine; Decanoate (n-C10:0); Dodecanoate (n-C12:0); Hexadecanoate (n-C16:0); Hexadecenoate (n-C16:1); Octadecenoate (n-C18:1); Tetradecanoate (n-C14:0); Ethanolamine; Ethanesulfonate; Ethanesulfonate; Fe2+; Enterochelin; Formamide; Folate; D-Fructose; Fumarate; D-Gluconate; D-Glucarate; D-Glucuronate; Glycine betaine; Glycogen (n=1500 repeat units) (glc alpha 1,4/6 glc); Guanosine; Guanine; Hydrogen sulfide; 3-hydroxycinnamic acid; Protoheme; Hexanesulfonate; L-Histidine; 4-Hydroxyphenylacetate; 3-(3-hydroxy-phenyl)propionate; Hypoxanthine; Taurine; L-Idonate; L-Isoleucine; Isethionic acid; Isethionate; Laminaribiose; Laminarin (n=30 repeat units, beta -1,3 glc); Maltoheptaose; Maltotetraose; L-Methionine; Molybdate; Undecaprenyl-diphospho-N-acetylmuramoyl-(N-acetylglucosamine)-L-ala-D-glu-meso-2,6-diaminopimeloyl-D-ala-D-ala; Methanesulfonate; Nitrite; Nitrate; Nitric oxide; Undecaprenyl diphosphate galactose-rhamnose-mannose-abequose-acetyl; Octanoate (n-C8:0); Phthiocerol dimycocerosate A (Mtb); (R)-Pantothenate; Phenol phthiocerol dimycocerosate (Mtb); Phenylpropanoate; L-Prolinylglycine; Putrescine; Sulfate; Urate; L-Valine; Spermidine; D-Ribose; Salmochelin-S4; D-Sorbitol; Shikimate; Sulfur; Sulfoacetate; Thiamin; Toluene; Trehalose; Thiosulfate; Tetradecenoate (n-C14:1); Uracil; Vanillin; Xanthine; Xanthosine; D-Xylose.

Boundary reactions, cytosol, leaves the system: 4-Hydroxy-benzyl alcohol; Bis-molybdopterin guanine dinucleotide; Siroheme.